One subsystem of nies144 (asaldivar93/haematococcus_lacustris), a genome-scale metabolic model of an organism or community that the file does not name: 2 reactions and 3 genes.

- 300 ADPglucose + H2O → 300 ADP + 300 H+ + starch n=300 repeat units (80 repeat units amylose, 220 repeat units amylopectin, corresponds to maize starch) in the chloroplast. starch synthase (300 glc units) (chloroplast), encoded by GFH19153.1 or GFH29014.1 or GFH21717.1.
Boundary reactions, chloroplast, leaves the system: starch n=300 repeat units (80 repeat units amylose, 220 repeat units amylopectin, corresponds to maize starch).

Subsystem: G_Starch metabolism